Biotin metabolism in Mycobacterium marinum E11
Subsystem of KBase model GCF_000723425.2, a genome-scale metabolic model of Mycobacterium marinum E11. It holds 3 reactions and 5 genes.
The model file names no subsystems; reactions are grouped by the subsystem or pathway that their identifiers have in BiGG, VMH, KEGG or MetaCyc, so a group may be only a fragment of its pathway.

- L-Alanine + H+ + Pimeloyl-CoA => CoA + CO2 + 8-Amino-7-oxononanoate in the cytosol. 6-Carboxyhexanoyl-CoA:L-alanine C-carboxyhexanoyltransferase (decarboxylating) (EC 2.3.1.47), encoded by MMARE11_RS23705 and MMARE11_RS03665 and MMARE11_RS11390.
- S-Adenosyl-L-methionine + 8-Amino-7-oxononanoate <=> 7-8-Diaminononanoate + S-Adenosyl-4-methylthio-2-oxobutanoate in the cytosol. S-Adenosyl-L-methionine:8-amino-7-oxononanoate aminotransferase (EC 2.6.1.62), encoded by MMARE11_RS11385.
- ATP + CO2 + 7-8-Diaminononanoate => ADP + Phosphate + 3 H+ + Dethiobiotin in the cytosol. 7,8-Diaminononanoate:carbon-dioxide cyclo-ligase (EC 6.3.3.3), encoded by bioD.

Genes: MMARE11_RS11385, bioD, MMARE11_RS23705, MMARE11_RS03665, MMARE11_RS11390